One subsystem of Path2Models BMID000000141676, a genome-scale metabolic model of Pasteurella multocida (strain Pm70): 2 reactions and 3 genes.
The model assigns no subsystems; reactions are grouped by the KEGG pathway of their KEGG reaction, so a group may be only a fragment of its pathway. Arrows are two-way because the pipeline did not curate directions.

1. L-tyrosine:2-oxoglutarate aminotransferase, EC 2.6.1.1, 2.6.1.5, 2.6.1.57, 2.6.1.9
   2-oxoglutarate + L-tyrosine zwitterion <-> 3-(4-hydroxyphenyl)pyruvate + L-glutamate  (intracellular)
   Genes: PM0621 or PM0838 or PM1199

2. L-Tyrosine:oxygen oxidoreductase (deaminating), EC 1.4.3.2
   H(+) + H2O + dioxygen + L-tyrosine zwitterion <-> H(+) + NH4(+) + 3-(4-hydroxyphenyl)pyruvate + hydrogen peroxide  (intracellular)
   Genes: PM0621 or PM0838 or PM1199

Subsystem: Isoquinoline alkaloid biosynthesis